Lactobacillus johnsonii strain LJ0 (Tjmoutinho/Lactobacillus): Transport
Organism: Lactobacillus johnsonii
93 reactions and 63 genes.
The model file names no subsystems; reactions are grouped by the subsystem or pathway that their identifiers have in BiGG, VMH, KEGG or MetaCyc, so a group may be only a fragment of its pathway.

- 2 H+ [cytosol] + H2 [cytosol] + Ubiquinone-8 [cytosol] => 2 H+ [extracellular] + Ubiquinol-8 [cytosol]. hydrogenase (ubiquinone-8: 2 protons) (EC 1.18.99.1), encoded by 33959_._304_._peg_._166.
- H2O [cytosol] + ATP [cytosol] + L-methionine R-oxide [extracellular] => ADP [cytosol] + Phosphate [cytosol] + H+ [cytosol] + L-methionine R-oxide [cytosol]. L-methionine R-oxide transport via ABC system, encoded by 33959_._304_._peg_._125 and 33959_._304_._peg_._127.
- H2O [cytosol] + ATP [cytosol] + Pb [cytosol] => ADP [cytosol] + Phosphate [cytosol] + H+ [cytosol] + Pb [extracellular]. Lead (Pb+2) ABC transporter, encoded by 33959_._304_._peg_._1407 or 33959_._304_._peg_._789.
- Glycine [extracellular] + H+ [extracellular] <=> Glycine [cytosol] + H+ [cytosol]. glycine transport in/out via proton symport (EC 2.A.3.1.-), encoded by 33959_._304_._peg_._1121 or 33959_._304_._peg_._1255.
- H2O [cytosol] + ATP [cytosol] + L-alanylglycine [extracellular] => ADP [cytosol] + Phosphate [cytosol] + H+ [cytosol] + L-alanylglycine [cytosol]. oligopeptide-transporting ATPase (EC 3.6.3.23, 3.A.1.5.-), encoded by 33959_._304_._peg_._928 or 33959_._304_._peg_._926 or 33959_._304_._peg_._929 or (33959_._304_._peg_._49 or 33959_._304_._peg_._923 or 33959_._304_._peg_._924 or 33959_._304_._peg_._980).
- H2O [cytosol] + ATP [cytosol] + ala-L-Thr-L [extracellular] => ADP [cytosol] + Phosphate [cytosol] + H+ [cytosol] + ala-L-Thr-L [cytosol]. Dipeptide transport via ABC system (ala-thr) (EC 3.A.1.5.-), encoded by 33959_._304_._peg_._928 or 33959_._304_._peg_._926 or 33959_._304_._peg_._929 or (33959_._304_._peg_._49 or 33959_._304_._peg_._923 or 33959_._304_._peg_._924 or 33959_._304_._peg_._980).
- H2O [cytosol] + ATP [cytosol] + ala-L-glu-L [extracellular] => ADP [cytosol] + Phosphate [cytosol] + H+ [cytosol] + ala-L-glu-L [cytosol]. Dipeptide transport via ABC system (ala-glu) (EC 3.A.1.5.-), encoded by 33959_._304_._peg_._928 or 33959_._304_._peg_._926 or 33959_._304_._peg_._929 or (33959_._304_._peg_._49 or 33959_._304_._peg_._923 or 33959_._304_._peg_._924 or 33959_._304_._peg_._980).
- Phosphoenolpyruvate [cytosol] + Salicin [extracellular] <=> Pyruvate [cytosol] + Salicin-6P [cytosol]. salicin transport via PEP:Pyr PTS, encoded by 33959_._304_._peg_._1622 and 33959_._304_._peg_._1622 and 33959_._304_._peg_._1622 and 33959_._304_._peg_._1658.
- Phosphoenolpyruvate [cytosol] + GLUM [extracellular] <=> Pyruvate [cytosol] + D-Glucosamine phosphate [cytosol]. D-glucosamine transport via PEP:Pyr PTS, encoded by 33959_._304_._peg_._1658.
- Phosphoenolpyruvate [cytosol] + D-Fructose [extracellular] <=> Pyruvate [cytosol] + D-fructose-1-phosphate [cytosol]. D-fructose transport via PEP:Pyr PTS, encoded by 33959_._304_._peg_._1592 and 33959_._304_._peg_._1592 and 33959_._304_._peg_._1592 and 33959_._304_._peg_._1658.
- Phosphoenolpyruvate [cytosol] + D-Mannitol [extracellular] <=> Pyruvate [cytosol] + D-mannitol-1-phosphate [cytosol]. mannitol transport via PEP:Pyr PTS, encoded by 33959_._304_._peg_._1658.
- Phosphoenolpyruvate [cytosol] + Maltose [extracellular] <=> Pyruvate [cytosol] + maltose-6-phosphate [cytosol]. maltose transport via PEP:Pyr PTS, encoded by 33959_._304_._peg_._1658.
- Phosphoenolpyruvate [cytosol] + Sucrose [extracellular] <=> Pyruvate [cytosol] + 6-Phosphosucrose [cytosol]. sucrose transport via PEP:Pyr PTS, encoded by 33959_._304_._peg_._1649 and 33959_._304_._peg_._1649 and 33959_._304_._peg_._1658.
- Phosphoenolpyruvate [cytosol] + Dulcose [extracellular] <=> Pyruvate [cytosol] + Galactitol 1-phosphate [cytosol]. Galactitol transport via PEP:Pyr PTS, encoded by 33959_._304_._peg_._161 and 33959_._304_._peg_._1658.
- Phosphoenolpyruvate [cytosol] + N-Acetyl-D-glucosamine [extracellular] <=> Pyruvate [cytosol] + N-Acetyl-D-glucosamine 6-phosphate [cytosol]. N-Acetyl-D-glucosamine transport via PEP:Pyr PTS, encoded by 33959_._304_._peg_._1658.
- Phosphoenolpyruvate [cytosol] + Ursin [extracellular] <=> Pyruvate [cytosol] + Arbutin-6P [cytosol]. arbutin transport via PEP:Pyr PTS, encoded by 33959_._304_._peg_._1622 and 33959_._304_._peg_._1622 and 33959_._304_._peg_._1622 and 33959_._304_._peg_._1658.
- Phosphoenolpyruvate [cytosol] + LACT [extracellular] <=> Pyruvate [cytosol] + Lactose-6-phosphate [cytosol]. Lactose transport via PEP:Pyr PTS, encoded by 33959_._304_._peg_._1530 or 33959_._304_._peg_._1529 or 33959_._304_._peg_._1530.
- Phosphoenolpyruvate [cytosol] + Sorbitol [extracellular] <=> Pyruvate [cytosol] + Sorbitol 6-phosphate [cytosol]. D-sorbitol transport via PEP:Pyr PTS, encoded by 33959_._304_._peg_._1658.
- Phosphoenolpyruvate [cytosol] + D-Mannose [extracellular] <=> Pyruvate [cytosol] + D-mannose-6-phosphate [cytosol]. D-mannose transport via PEP:Pyr PTS, encoded by (33959_._304_._peg_._1063 or 33959_._304_._peg_._1495 or 33959_._304_._peg_._1496 or 33959_._304_._peg_._1500) or (33959_._304_._peg_._1064 and 33959_._304_._peg_._1065 and 33959_._304_._peg_._1065 and 33959_._304_._peg_._1658).
- D-Glucose [extracellular] + Phosphoenolpyruvate [cytosol] <=> Pyruvate [cytosol] + D-glucose-6-phosphate [cytosol]. D-glucose transport via PEP:Pyr PTS, encoded by 33959_._304_._peg_._1658.
- Phosphoenolpyruvate [cytosol] + TRHL [extracellular] <=> Pyruvate [cytosol] + Trehalose 6-phosphate [cytosol]. trehalose transport via PEP:Pyr PTS, encoded by 33959_._304_._peg_._1568 and 33959_._304_._peg_._1568 and 33959_._304_._peg_._1658.
- Phosphoenolpyruvate [cytosol] + CELB [extracellular] <=> Pyruvate [cytosol] + cellobiose 6-phoshate [cytosol]. cellobiose transport via PEP:Pyr PTS, encoded by ((33959_._304_._peg_._1203 or 33959_._304_._peg_._1211 or 33959_._304_._peg_._1634 or 33959_._304_._peg_._520 or 33959_._304_._peg_._839) and (33959_._304_._peg_._1208 or 33959_._304_._peg_._521)) or (33959_._304_._peg_._1210 or 33959_._304_._peg_._519).
- H2O [cytosol] + ATP [cytosol] + Cd2+ [cytosol] => ADP [cytosol] + Phosphate [cytosol] + H+ [cytosol] + Cd2+ [extracellular]. Cadmium-translocating P-type ATPase (EC 3.6.3.3, 3.6.3.46, 3.A.3.-.-), encoded by 33959_._304_._peg_._1407 or 33959_._304_._peg_._789.
- H2O [cytosol] + ATP [cytosol] + Glycerol-3-phosphate [extracellular] => ADP [cytosol] + Phosphate [cytosol] + H+ [cytosol] + Glycerol-3-phosphate [cytosol]. ATP phosphohydrolase (glycerol-3-phosphate-importing) (EC 3.6.3.20, 7.6.2.j), encoded by 33959_._304_._peg_._20.
- H2O [cytosol] => H2O [extracellular]. H2Ot5, no gene assigned.
- H2O [cytosol] + ATP [cytosol] + Cys-Gly [extracellular] => ADP [cytosol] + Phosphate [cytosol] + H+ [cytosol] + Cys-Gly [cytosol]. oligopeptide-transporting ATPase (EC 3.6.3.23, 3.A.1.5.-), encoded by 33959_._304_._peg_._928 or 33959_._304_._peg_._926 or 33959_._304_._peg_._929 or (33959_._304_._peg_._49 or 33959_._304_._peg_._923 or 33959_._304_._peg_._924 or 33959_._304_._peg_._980).
- L-Arginine [extracellular] + Ornithine [cytosol] <=> L-Arginine [cytosol] + Ornithine [extracellular]. arginine/ornithine antiporter, encoded by 33959_._304_._peg_._1550 or 33959_._304_._peg_._823.
- H2O [cytosol] + ATP [cytosol] + Gly-Met [extracellular] => ADP [cytosol] + Phosphate [cytosol] + H+ [cytosol] + Gly-Met [cytosol]. oligopeptide-transporting ATPase (EC 3.6.3.23, 3.A.1.5.-), encoded by 33959_._304_._peg_._928 or 33959_._304_._peg_._926 or 33959_._304_._peg_._929 or (33959_._304_._peg_._49 or 33959_._304_._peg_._923 or 33959_._304_._peg_._924 or 33959_._304_._peg_._980).
- H2O [cytosol] + ATP [cytosol] + Phosphate [extracellular] <=> ADP [cytosol] + 2 Phosphate [cytosol] + H+ [cytosol]. phosphate-transporting ATPase (EC 3.6.3.27, 3.A.1.7.-, 7.3.2.1), encoded by (33959_._304_._peg_._819 or 33959_._304_._peg_._820) and 33959_._304_._peg_._816 and 33959_._304_._peg_._817 and 33959_._304_._peg_._818.
- H2O [cytosol] + ATP [cytosol] + L-Methionine [extracellular] => ADP [cytosol] + Phosphate [cytosol] + L-Methionine [cytosol] + H+ [cytosol]. nonpolar-amino-acid-transporting ATPase (EC 3.6.3.22), encoded by 33959_._304_._peg_._125 and 33959_._304_._peg_._127.
- 0.5 O2 [cytosol] + 2.5 H+ [cytosol] + Ubiquinol-8 [cytosol] => H2O [cytosol] + 2.5 H+ [extracellular] + Ubiquinone-8 [cytosol]. cytochrome oxidase bo3 (ubiquinol-8: 2.5 protons), encoded by 33959_._304_._peg_._166 and 33959_._304_._peg_._167.
- H2O [cytosol] + ATP [cytosol] + Zn2+ [extracellular] => ADP [cytosol] + Phosphate [cytosol] + Zn2+ [cytosol] + H+ [cytosol]. zinc transport via ABC system (EC 3.A.1.15.-, 7.2.2.s), encoded by 33959_._304_._peg_._1587.
- H2O [cytosol] + ATP [cytosol] + ala-L-asp-L [extracellular] => ADP [cytosol] + Phosphate [cytosol] + H+ [cytosol] + ala-L-asp-L [cytosol]. oligopeptide-transporting ATPase (EC 3.6.3.23, 3.A.1.5.-), encoded by 33959_._304_._peg_._928 or 33959_._304_._peg_._926 or 33959_._304_._peg_._929 or (33959_._304_._peg_._49 or 33959_._304_._peg_._923 or 33959_._304_._peg_._924 or 33959_._304_._peg_._980).
- H2O [cytosol] + ATP [cytosol] + Gly-Phe [extracellular] => ADP [cytosol] + Phosphate [cytosol] + H+ [cytosol] + Gly-Phe [cytosol]. Gly-Phe ABC transporters (EC 3.A.1.5.-), encoded by 33959_._304_._peg_._928 or 33959_._304_._peg_._926 or 33959_._304_._peg_._929 or (33959_._304_._peg_._49 or 33959_._304_._peg_._923 or 33959_._304_._peg_._924 or 33959_._304_._peg_._980).
- H+ [extracellular] + D-Serine [extracellular] <=> H+ [cytosol] + D-Serine [cytosol]. D-serine transport via proton symport (EC 2.A.3.1.-), encoded by 33959_._304_._peg_._1121 or 33959_._304_._peg_._1255.
- L-Glutamate [extracellular] + GABA [cytosol] <=> L-Glutamate [cytosol] + GABA [extracellular]. 4-aminobutyrate/glutamate antiport, encoded by 33959_._304_._peg_._841.
- L-Serine [extracellular] + H+ [extracellular] <=> L-Serine [cytosol] + H+ [cytosol]. SERt2 (EC 2.A.42.-.-), encoded by 33959_._304_._peg_._1121 or 33959_._304_._peg_._1255.
- H2O [cytosol] + ATP [cytosol] + D-Methionine [extracellular] => ADP [cytosol] + Phosphate [cytosol] + H+ [cytosol] + D-Methionine [cytosol]. D-methionine transport via ABC system (EC 7.4.2.j), encoded by 33959_._304_._peg_._125 and 33959_._304_._peg_._127.
- H2O [cytosol] + ATP [cytosol] + Butyro-betaine [extracellular] => ADP [cytosol] + Phosphate [cytosol] + H+ [cytosol] + Butyro-betaine [cytosol]. Butyro-betaine ABC transport, encoded by 33959_._304_._peg_._998 and 33959_._304_._peg_._998 and 33959_._304_._peg_._999.
- H2O [cytosol] + ATP [cytosol] + Gly-Cys [extracellular] => ADP [cytosol] + Phosphate [cytosol] + H+ [cytosol] + Gly-Cys [cytosol]. Gly-Cys ABC transporters (EC 3.A.1.5.-), encoded by 33959_._304_._peg_._928 or 33959_._304_._peg_._926 or 33959_._304_._peg_._929 or (33959_._304_._peg_._49 or 33959_._304_._peg_._923 or 33959_._304_._peg_._924 or 33959_._304_._peg_._980).
- H+ [extracellular] + XAN [extracellular] <=> H+ [cytosol] + XAN [cytosol]. Xanthine ion-coupled transport (EC 2.A.40.-.-), encoded by 33959_._304_._peg_._283.
- H2O [cytosol] + ATP [cytosol] + Gly-Gln [extracellular] => ADP [cytosol] + Phosphate [cytosol] + H+ [cytosol] + Gly-Gln [cytosol]. oligopeptide-transporting ATPase (EC 3.6.3.23, 3.A.1.5.-), encoded by 33959_._304_._peg_._928 or 33959_._304_._peg_._926 or 33959_._304_._peg_._929 or (33959_._304_._peg_._49 or 33959_._304_._peg_._923 or 33959_._304_._peg_._924 or 33959_._304_._peg_._980).
- H+ [extracellular] + Riboflavin [extracellular] <=> H+ [cytosol] + Riboflavin [cytosol]. riboflavin transport in via proton symport, encoded by 33959_._304_._peg_._559.
- H+ [extracellular] + D-Alanine [extracellular] <=> H+ [cytosol] + D-Alanine [cytosol]. D-alanine transport via proton symport (EC 2.A.3.1.-), encoded by (33959_._304_._peg_._1121 or 33959_._304_._peg_._1255) or (33959_._304_._peg_._1121 or 33959_._304_._peg_._1255).
- H2O [cytosol] + ATP [cytosol] + BET [extracellular] => ADP [cytosol] + Phosphate [cytosol] + H+ [cytosol] + BET [cytosol]. Glycine betaine transport via ABC system (EC 3.A.1.12.-), encoded by (33959_._304_._peg_._998 and 33959_._304_._peg_._998 and 33959_._304_._peg_._999) or 33959_._304_._peg_._999.
- H2O [cytosol] + ATP [cytosol] + Gly-Tyr [extracellular] => ADP [cytosol] + Phosphate [cytosol] + H+ [cytosol] + Gly-Tyr [cytosol]. Gly-Try ABC transporters (EC 3.A.1.5.-), encoded by 33959_._304_._peg_._928 or 33959_._304_._peg_._926 or 33959_._304_._peg_._929 or (33959_._304_._peg_._49 or 33959_._304_._peg_._923 or 33959_._304_._peg_._924 or 33959_._304_._peg_._980).
- H2O [cytosol] + ATP [cytosol] + fe3 [extracellular] => ADP [cytosol] + Phosphate [cytosol] + H+ [cytosol] + fe3 [cytosol]. ATP phosphohydrolase (ferric-ion-transporting) (EC 3.6.3.30, 7.2.2.e), no gene assigned.
- H+ [cytosol] + Na+ [extracellular] <=> H+ [extracellular] + Na+ [cytosol]. Proton sodium antiport, encoded by 33959_._304_._peg_._150 or 33959_._304_._peg_._150.
- Mn2+ [extracellular] + H+ [extracellular] => Mn2+ [cytosol] + H+ [cytosol]. manganese transport in via proton symport (EC 2.A.55.-.-), encoded by 33959_._304_._peg_._1276.
- Co2+ [cytosol] <=> Co2+ [extracellular]. cobalt transport in/out via permease (no H+), encoded by 33959_._304_._peg_._1439.
- H2O [cytosol] + ATP [cytosol] + ARSENOBETAINE [extracellular] => ADP [cytosol] + Phosphate [cytosol] + H+ [cytosol] + ARSENOBETAINE [cytosol]. arsenobetaine transport in via ABC system, encoded by 33959_._304_._peg_._998 and 33959_._304_._peg_._998 and 33959_._304_._peg_._999.
- H2O [cytosol] + ATP [cytosol] + L-Methionine S-oxide [extracellular] => ADP [cytosol] + Phosphate [cytosol] + H+ [cytosol] + L-Methionine S-oxide [cytosol]. L-methionine S-oxide transport via ABC system, encoded by 33959_._304_._peg_._125 and 33959_._304_._peg_._127.
- H2O [cytosol] + ATP [cytosol] + Hg2+ [cytosol] => ADP [cytosol] + Phosphate [cytosol] + H+ [cytosol] + Hg2+ [extracellular]. Mercury (Hg+2) ABC transporter, encoded by 33959_._304_._peg_._1407 or 33959_._304_._peg_._789.
- H2O [cytosol] + ATP [cytosol] + Ala-Leu [extracellular] => ADP [cytosol] + Phosphate [cytosol] + H+ [cytosol] + Ala-Leu [cytosol]. oligopeptide-transporting ATPase (EC 3.6.3.23, 3.A.1.5.-), encoded by 33959_._304_._peg_._928 or 33959_._304_._peg_._926 or 33959_._304_._peg_._929 or (33959_._304_._peg_._49 or 33959_._304_._peg_._923 or 33959_._304_._peg_._924 or 33959_._304_._peg_._980).
- H2O [cytosol] + ATP [cytosol] + gly-asp-L [extracellular] => ADP [cytosol] + Phosphate [cytosol] + H+ [cytosol] + gly-asp-L [cytosol]. oligopeptide-transporting ATPase (EC 3.6.3.23), encoded by 33959_._304_._peg_._928 or 33959_._304_._peg_._926 or 33959_._304_._peg_._929 or (33959_._304_._peg_._49 or 33959_._304_._peg_._923 or 33959_._304_._peg_._924 or 33959_._304_._peg_._980).
- 0.5 O2 [cytosol] + 2 H+ [cytosol] + Menaquinol 8 [cytosol] => H2O [cytosol] + 2 H+ [extracellular] + Menaquinone 8 [cytosol]. cytochrome oxidase bd (menaquinol-8: 2 protons), encoded by 33959_._304_._peg_._166 or 33959_._304_._peg_._167.
- H2O [cytosol] + ATP [cytosol] + D-Ribose [extracellular] => ADP [cytosol] + Phosphate [cytosol] + H+ [cytosol] + D-Ribose [cytosol]. monosaccharide-transporting ATPase (EC 3.6.3.17), encoded by 33959_._304_._peg_._1344.
- H+ [extracellular] + HYXN [extracellular] <=> H+ [cytosol] + HYXN [cytosol]. Hypoxanthine ion-coupled transport, encoded by 33959_._304_._peg_._1396 or 33959_._304_._peg_._1398 or 33959_._304_._peg_._1399 or 33959_._304_._peg_._1418.
- H2O [cytosol] + ATP [cytosol] + crotonobetaine [extracellular] => ADP [cytosol] + Phosphate [cytosol] + H+ [cytosol] + crotonobetaine [cytosol]. Crotono-betaine ABC transport, encoded by 33959_._304_._peg_._998 and 33959_._304_._peg_._998 and 33959_._304_._peg_._999.
- H2O [cytosol] + ATP [cytosol] + gly-pro-L [extracellular] => ADP [cytosol] + Phosphate [cytosol] + H+ [cytosol] + gly-pro-L [cytosol]. Dipeptide transport via ABC system (gly-pro-L) (EC 3.A.1.5.-), encoded by 33959_._304_._peg_._928 or 33959_._304_._peg_._926 or 33959_._304_._peg_._929 or (33959_._304_._peg_._49 or 33959_._304_._peg_._923 or 33959_._304_._peg_._924 or 33959_._304_._peg_._980).
- H2O [cytosol] + ATP [cytosol] + Gly-Leu [extracellular] => ADP [cytosol] + Phosphate [cytosol] + H+ [cytosol] + Gly-Leu [cytosol]. Gly-Leu ABC transporters (EC 3.A.1.5.-), encoded by 33959_._304_._peg_._928 or 33959_._304_._peg_._926 or 33959_._304_._peg_._929 or (33959_._304_._peg_._49 or 33959_._304_._peg_._923 or 33959_._304_._peg_._924 or 33959_._304_._peg_._980).
- O2 [extracellular] <=> O2 [cytosol]. O2 transport via diffusion, no gene assigned.
- H2O [cytosol] + ATP [cytosol] + gly-glu-L [extracellular] => ADP [cytosol] + Phosphate [cytosol] + H+ [cytosol] + gly-glu-L [cytosol]. Dipeptide transport via ABC system (gly-glu), encoded by 33959_._304_._peg_._928 or 33959_._304_._peg_._926 or 33959_._304_._peg_._929 or (33959_._304_._peg_._49 or 33959_._304_._peg_._923 or 33959_._304_._peg_._924 or 33959_._304_._peg_._980).
- H2O [cytosol] + ATP [cytosol] + Ala-Gln [extracellular] => ADP [cytosol] + Phosphate [cytosol] + H+ [cytosol] + Ala-Gln [cytosol]. oligopeptide-transporting ATPase (EC 3.6.3.23, 3.A.1.5.-), encoded by 33959_._304_._peg_._928 or 33959_._304_._peg_._926 or 33959_._304_._peg_._929 or (33959_._304_._peg_._49 or 33959_._304_._peg_._923 or 33959_._304_._peg_._924 or 33959_._304_._peg_._980).
- H+ [extracellular] + Uracil [extracellular] <=> H+ [cytosol] + Uracil [cytosol]. Uracil permease (EC 2.A.40.-.-), encoded by 33959_._304_._peg_._1524.
- H2O [cytosol] + ATP [cytosol] + met-L-ala-L [extracellular] => ADP [cytosol] + Phosphate [cytosol] + H+ [cytosol] + met-L-ala-L [cytosol]. Dipeptide transport via ABC system (met-ala) (EC 3.A.1.5.-), encoded by 33959_._304_._peg_._928 or 33959_._304_._peg_._926 or 33959_._304_._peg_._929 or (33959_._304_._peg_._49 or 33959_._304_._peg_._923 or 33959_._304_._peg_._924 or 33959_._304_._peg_._980).
- H2O [cytosol] + ATP [cytosol] + gly-asn-L [extracellular] => ADP [cytosol] + Phosphate [cytosol] + H+ [cytosol] + gly-asn-L [cytosol]. Dipeptide transport via ABC system (gly-asn) (EC 3.A.1.5.-), encoded by 33959_._304_._peg_._928 or 33959_._304_._peg_._926 or 33959_._304_._peg_._929 or (33959_._304_._peg_._49 or 33959_._304_._peg_._923 or 33959_._304_._peg_._924 or 33959_._304_._peg_._980).
- K+ [extracellular] <=> K+ [cytosol]. Potassium uptake (EC 1.A.1.-.-), encoded by 33959_._304_._peg_._1257.
- H2O [cytosol] + ATP [cytosol] + Ala-His [extracellular] => ADP [cytosol] + Phosphate [cytosol] + H+ [cytosol] + Ala-His [cytosol]. oligopeptide-transporting ATPase (EC 3.6.3.23, 3.A.1.5.-), encoded by 33959_._304_._peg_._928 or 33959_._304_._peg_._926 or 33959_._304_._peg_._929 or (33959_._304_._peg_._49 or 33959_._304_._peg_._923 or 33959_._304_._peg_._924 or 33959_._304_._peg_._980).
- H2O [cytosol] + ATP [cytosol] + Thiamin [extracellular] => ADP [cytosol] + Phosphate [cytosol] + H+ [cytosol] + Thiamin [cytosol]. thiamine transport via ABC system (EC 7.6.2.p), encoded by 33959_._304_._peg_._1087.
- CO2 [extracellular] <=> CO2 [cytosol]. CO2 transporter via diffusion, no gene assigned.
- H2O [cytosol] + ATP [cytosol] + Heme [extracellular] => ADP [cytosol] + Phosphate [cytosol] + Heme [cytosol] + H+ [cytosol]. Heme transport via ABC system, no gene assigned.
- NADP [extracellular] => NADP [cytosol]. NADP transporter, no gene assigned.
- L-Lysine [extracellular] + H+ [extracellular] => L-Lysine [cytosol] + H+ [cytosol]. L-lysine reversible transport via proton symport, no gene assigned.
- CoA [extracellular] => CoA [cytosol]. CoA transporter, no gene assigned.
- H+ [extracellular] + L-Isoleucine [extracellular] => H+ [cytosol] + L-Isoleucine [cytosol]. Branched chain amino acid:H+ symporter (Isoleucine), no gene assigned.
- H+ [extracellular] + Putrescine [extracellular] => H+ [cytosol] + Putrescine [cytosol]. Transport of putrescine, extracellular, no gene assigned.
- L-Tryptophan [extracellular] + H+ [extracellular] => L-Tryptophan [cytosol] + H+ [cytosol]. L-tryptophan transport in via proton symport (EC 2.A.3.1.-), no gene assigned.
- H+ [extracellular] + Folate [extracellular] => H+ [cytosol] + Folate [cytosol]. folate transport via proton simport, no gene assigned.
- H2O [cytosol] + ATP [cytosol] + Spermidine [extracellular] => ADP [cytosol] + Phosphate [cytosol] + H+ [cytosol] + Spermidine [cytosol]. spermidine transport via ABC system (EC 3.6.3.31), no gene assigned.
- Cl- [extracellular] => Cl- [cytosol]. chlorideion transport out via diffusion, no gene assigned.
- H+ [extracellular] + L-Valine [extracellular] => H+ [cytosol] + L-Valine [cytosol]. L-valine transport in via proton symport, no gene assigned.
- Ca2+ [extracellular] + H+ [cytosol] => Ca2+ [cytosol] + H+ [extracellular]. calcium transport in/out via proton antiporter (EC 2.A.19.-.-), no gene assigned.
- Sulfate [extracellular] + H+ [extracellular] => Sulfate [cytosol] + H+ [cytosol]. sulfate transport in via proton symport (EC 2.A.53.-.-), no gene assigned.
- H2O [cytosol] + ATP [cytosol] + meso-2,6-Diaminopimelate [extracellular] => ADP [cytosol] + Phosphate [cytosol] + H+ [cytosol] + meso-2,6-Diaminopimelate [cytosol]. M-diaminopimelic acid ABC transport (EC 7.4.2.-), no gene assigned.
- L-Arginine [extracellular] + H+ [extracellular] => L-Arginine [cytosol] + H+ [cytosol]. ARGt2, no gene assigned.
- Menaquinone 7 [extracellular] => Menaquinone 7 [cytosol]. Menaquinone transport, no gene assigned.
- H+ [extracellular] + ocdca [extracellular] => H+ [cytosol] + ocdca [cytosol]. Octadecanoate transport via proton symport, no gene assigned.
- 2 H+ [extracellular] + Dephospho-CoA [extracellular] => 2 H+ [cytosol] + Dephospho-CoA [cytosol]. Dephospho-CoA transporter, no gene assigned.
- H2O [cytosol] + ATP [cytosol] + Cu2+ [extracellular] => ADP [cytosol] + Phosphate [cytosol] + Cu2+ [cytosol] + H+ [cytosol]. Copper transport via ABC system, encoded by 33959_._304_._peg_._1407 or 33959_._304_._peg_._789.
- H2O [cytosol] + ATP [cytosol] + Cu2+ [cytosol] => ADP [cytosol] + Phosphate [cytosol] + Cu2+ [extracellular] + H+ [cytosol]. Copper-transporting ATPase (EC 3.6.3.-, 3.6.3.4, 3.A.3.-.-), encoded by 33959_._304_._peg_._1407 or 33959_._304_._peg_._789.
- H2O [cytosol] + ATP [cytosol] + Mg [extracellular] => ADP [cytosol] + Phosphate [cytosol] + H+ [cytosol] + Mg [cytosol]. Mg2+-importing ATPase (EC 3.6.3.2, 7.2.2.m), no gene assigned.
- Mg [cytosol] <=> Mg [extracellular]. magnesium transport in/out via permease (no H+) (EC 1.A.35.-.-), encoded by 33959_._304_._peg_._1439.

Genes: 33959_._304_._peg_._166, 33959_._304_._peg_._125, 33959_._304_._peg_._127, 33959_._304_._peg_._1407, 33959_._304_._peg_._789, 33959_._304_._peg_._1121, 33959_._304_._peg_._1255, 33959_._304_._peg_._928, 33959_._304_._peg_._926, 33959_._304_._peg_._929, 33959_._304_._peg_._49, 33959_._304_._peg_._923, 33959_._304_._peg_._924, 33959_._304_._peg_._980, 33959_._304_._peg_._1622, 33959_._304_._peg_._1658, 33959_._304_._peg_._1592, 33959_._304_._peg_._20, 33959_._304_._peg_._1550, 33959_._304_._peg_._823, 33959_._304_._peg_._819, 33959_._304_._peg_._820, 33959_._304_._peg_._816, 33959_._304_._peg_._817, 33959_._304_._peg_._818, 33959_._304_._peg_._167, 33959_._304_._peg_._1587, 33959_._304_._peg_._1649, 33959_._304_._peg_._161, 33959_._304_._peg_._841, 33959_._304_._peg_._998, 33959_._304_._peg_._999, 33959_._304_._peg_._1530, 33959_._304_._peg_._1529, 33959_._304_._peg_._283, 33959_._304_._peg_._559, 33959_._304_._peg_._1063, 33959_._304_._peg_._1495, 33959_._304_._peg_._1496, 33959_._304_._peg_._1500, 33959_._304_._peg_._1064, 33959_._304_._peg_._1065, 33959_._304_._peg_._150, 33959_._304_._peg_._1276, 33959_._304_._peg_._1439, 33959_._304_._peg_._1568, 33959_._304_._peg_._1344, 33959_._304_._peg_._1396, 33959_._304_._peg_._1398, 33959_._304_._peg_._1399, 33959_._304_._peg_._1418, 33959_._304_._peg_._1524, 33959_._304_._peg_._1257, 33959_._304_._peg_._1087, 33959_._304_._peg_._1203, 33959_._304_._peg_._1211, 33959_._304_._peg_._1634, 33959_._304_._peg_._520, 33959_._304_._peg_._839, 33959_._304_._peg_._1208, 33959_._304_._peg_._521, 33959_._304_._peg_._1210, 33959_._304_._peg_._519